# Biosynthesis of nucleotide sugars - Galleria mellonella (greater wax moth)
KEGG pathway gmw01250
Organism: Galleria mellonella (greater wax moth) (Eukaryotes > Animals > Insects > Lepidoptera)
Derived from the reference map by orthology, which does not show that the pathway is active here.
Only part of this genome's gene assignments is listed here.
Class: Pathway map

[UDP-GlcNAc biosynthesis, eukaryotes, Fru-6P => UDP-GlcNAc (module M00892, complete in this genome)]
1) D-Fructose 6-phosphate => D-Glucosamine 6-phosphate. L-Glutamine + D-Fructose 6-phosphate <=> L-Glutamate + D-Glucosamine 6-phosphate (R00768, EC 2.6.1.16). Catalysed by glutamine---fructose-6-phosphate transaminase (isomerizing): 113522566.
2) D-Glucosamine 6-phosphate => N-Acetyl-D-glucosamine 6-phosphate. Acetyl-CoA + D-Glucosamine 6-phosphate <=> CoA + N-Acetyl-D-glucosamine 6-phosphate (R02058, EC 2.3.1.4). Catalysed by glucosamine-phosphate N-acetyltransferase: Gnpnat (113519783).
3) N-Acetyl-D-glucosamine 6-phosphate <=> N-Acetyl-alpha-D-glucosamine 1-phosphate (R08193, EC 5.4.2.3). Catalysed by phosphoacetylglucosamine mutase: nst (113514265).
4) N-Acetyl-alpha-D-glucosamine 1-phosphate => UDP-N-acetyl-alpha-D-glucosamine. UTP + N-Acetyl-alpha-D-glucosamine 1-phosphate <=> Diphosphate + UDP-N-acetyl-alpha-D-glucosamine (R00416, EC 2.7.7.23). Catalysed by UDP-N-acetylglucosamine/UDP-N-acetylgalactosamine diphosphorylase: mmy (113518711).

[UDP-Glc biosynthesis, Glc => UDP-Glc (module M00549, complete in this genome)]
1) alpha-D-Glucose => alpha-D-Glucose 6-phosphate. ATP + alpha-D-Glucose <=> ADP + alpha-D-Glucose 6-phosphate (R01786, EC 2.7.1.1). Catalysed by hexokinase: Hex-A (113509732).
2) alpha-D-Glucose 6-phosphate => D-Glucose 1-phosphate. D-Glucose 1-phosphate <=> alpha-D-Glucose 6-phosphate (R00959, EC 5.4.2.2). Catalysed by phosphoglucomutase: Pgm1 (113516064); phosphoglucomutase / phosphopentomutase: Pgm2a (113523497).
3) D-Glucose 1-phosphate => UDP-glucose. UTP + D-Glucose 1-phosphate <=> Diphosphate + UDP-glucose (R00289, EC 2.7.7.9). Catalysed by UTP--glucose-1-phosphate uridylyltransferase: UGP (113519952).

[UDP-Gal biosynthesis, Gal => UDP-Gal (module M00554, complete in this genome)]
1) alpha-D-Galactose => alpha-D-Galactose 1-phosphate. ATP + alpha-D-Galactose <=> ADP + alpha-D-Galactose 1-phosphate (R01092, EC 2.7.1.6). Catalysed by galactokinase: 113513475.
2) alpha-D-Galactose 1-phosphate => UDP-alpha-D-galactose. UDP-glucose + alpha-D-Galactose 1-phosphate <=> D-Glucose 1-phosphate + UDP-alpha-D-galactose (R00955, EC 2.7.7.12). Catalysed by UDPglucose--hexose-1-phosphate uridylyltransferase: Galt (113510446).

[GDP-L-Fuc biosynthesis, GDP-Man => GDP-L-Fuc (module M01016, complete in this genome)]
1) GDP-mannose => GDP-4-dehydro-6-deoxy-D-mannose. GDP-mannose <=> GDP-4-dehydro-6-deoxy-D-mannose + H2O (R00888, EC 4.2.1.47). Catalysed by GDPmannose 4,6-dehydratase: Gmd (113512853).
2) GDP-4-dehydro-6-deoxy-D-mannose => GDP-L-fucose. GDP-L-fucose + NADP+ <=> GDP-4-dehydro-6-deoxy-D-mannose + NADPH + H+ (R05692, EC 1.1.1.271). Catalysed by GDP-L-fucose synthase: Gmer (113518863).

[GDP-Man biosynthesis, Man => GDP-Man (module M01015, complete in this genome)]
1) D-Mannose => D-Mannose 6-phosphate. ATP + D-Mannose <=> ADP + D-Mannose 6-phosphate (R01326, EC 2.7.1.1). Catalysed by hexokinase: Hex-A.
2) D-Mannose 6-phosphate <=> D-Mannose 1-phosphate (R01818, EC 5.4.2.8). Catalysed by phosphomannomutase: Pmm2 (113513861).
3) D-Mannose 1-phosphate => GDP-mannose. Reaction R00885.

[UDP-Xyl/L-Ara biosynthesis, UDP-Glc => UDP-Xyl => UDP-L-Ala (module M00997, partly present)]
1) UDP-glucose => UDP-glucuronate. UDP-glucose + H2O + 2 NAD+ <=> UDP-glucuronate + 2 NADH + 2 H+ (R00286, EC 1.1.1.22). Catalysed by UDPglucose 6-dehydrogenase: sgl (113522067).
2) UDP-glucuronate => UDP-D-xylose. UDP-glucuronate <=> UDP-D-xylose + CO2 (R01384, EC 4.1.1.35). Catalysed by UDP-glucuronate decarboxylase: Uxs (113522654).
3) UDP-D-xylose <=> UDP-L-arabinose. Reaction R01473.

[Further reactions]
- N-Acetyl-D-mannosamine 6-phosphate => N-Acetylneuraminate 9-phosphate. N-Acetylneuraminate 9-phosphate + Orthophosphate <=> N-Acetyl-D-mannosamine 6-phosphate + Phosphoenolpyruvate + H2O (R04435, EC 2.5.1.56, 2.5.1.57). Catalysed by sialic acid synthase: NANS (113518207).
- N-Acetylneuraminate 9-phosphate => N-Acetylneuraminate. N-Acetylneuraminate 9-phosphate + H2O <=> N-Acetylneuraminate + Orthophosphate (R01805, EC 3.1.3.29). Catalysed by N-acylneuraminate-9-phosphatase: 113519728.
- N-Acetyl-alpha-D-galactosamine 1-phosphate => UDP-N-acetyl-D-galactosamine. UTP + N-Acetyl-alpha-D-galactosamine 1-phosphate <=> Diphosphate + UDP-N-acetyl-D-galactosamine (R10183, EC 2.7.7.83). Catalysed by UDP-N-acetylglucosamine/UDP-N-acetylgalactosamine diphosphorylase: mmy.
- D-Mannose 6-phosphate => 3-Deoxy-D-glycero-D-galacto-non-2-ulopyranosonate 9-phosphate. Phosphoenolpyruvate + D-Mannose 6-phosphate + H2O <=> 3-Deoxy-D-glycero-D-galacto-non-2-ulopyranosonate 9-phosphate + Orthophosphate (R11439, EC 2.5.1.132). Catalysed by sialic acid synthase: NANS.
- myo-Inositol => D-Glucuronate. myo-Inositol + Oxygen <=> D-Glucuronate + H2O (R01184, EC 1.13.99.1). Catalysed by inositol oxygenase: 113520203.
- alpha-D-Glucose 6-phosphate <=> D-Fructose 6-phosphate (R13199, EC 5.3.1.9). Catalysed by glucose-6-phosphate isomerase: Pgi (113511084).
- D-Fructose => D-Fructose 6-phosphate. ATP + D-Fructose <=> ADP + D-Fructose 6-phosphate (R00760, EC 2.7.1.1). Catalysed by hexokinase: Hex-A.
- D-Glucosamine => D-Glucosamine 6-phosphate. ATP + D-Glucosamine <=> ADP + D-Glucosamine 6-phosphate (R01961, EC 2.7.1.1). Catalysed by hexokinase: Hex-A.
- N-Acetyl-D-galactosamine => N-Acetyl-alpha-D-galactosamine 1-phosphate. N-Acetyl-D-galactosamine + ATP <=> N-Acetyl-alpha-D-galactosamine 1-phosphate + ADP (R08967, EC 2.7.1.157). Catalysed by N-acetylgalactosamine kinase: Galk (113518192).

[Modules complete in this genome]
- UDP-Glc biosynthesis, Glc => UDP-Glc (M00549)
- UDP-Gal biosynthesis, Gal => UDP-Gal (M00554)
- UDP-GlcNAc biosynthesis, eukaryotes, Fru-6P => UDP-GlcNAc (M00892)
- GDP-L-Fuc biosynthesis, GDP-Man => GDP-L-Fuc (M01016)
- GDP-Man biosynthesis, Man => GDP-Man (M01015)
- GDP-Man biosynthesis, Fru-6P => GDP-Man (M01000)
